One subsystem of 1260.11 (emmamglass/ProbioticsAndWomensHealth), a genome-scale metabolic model of Finegoldia magna: 7 reactions and 9 genes.
The model file names no subsystems; reactions are grouped by the subsystem or pathway that their identifiers have in BiGG, VMH, KEGG or MetaCyc, so a group may be only a fragment of its pathway.
Gene identifiers with a prefix, such as fma:FMG_0301, appear to be sequence matches in KEGG and can belong to other species.

1. Glyoxalase Ii, EC 3.1.2.6
   (R)-S-Lactoylglutathione + H2O <-> GSH + D-Lactate + H+  (cytosol)
   Genes: haxi:HAALTHF_35130n or fma:FMG_0301 or fma:FMG_0808

2. (R)-S-Lactoylglutathione methylglyoxal-lyase (isomerizing), EC 4.4.1.5
   (R)-S-Lactoylglutathione <-> 2-Oxopropanal + GSH  (cytosol)
   Genes: fma:FMG_1161

3. 'malic' enzyme, EC 1.1.1.38, 1.1.1.39
   L-Malate + NAD <-> NADH + CO2 + Pyruvate  (cytosol)
   Genes: fma:FMG_0499

4. NTP:pyruvate O2-phosphotransferase, EC 2.7.1.40
   NTP + Pyruvate <-> NDP + Phosphoenolpyruvate + H+  (cytosol)
   Genes: fma:FMG_1001

5. Ppdk, EC 2.7.9.1
   ATP + Phosphate + Pyruvate -> PPi + AMP + Phosphoenolpyruvate + 2 H+  (cytosol)
   Genes: fma:FMG_0800

6. Pyruvate Formate Lyase, EC 2.3.1.54
   CoA + Pyruvate <-> Acetyl-CoA + Formate  (cytosol)
   Genes: fma:FMG_1495

7. Pyruvate:oxygen 2-oxidoreductase (phosphorylating), EC 1.2.3.3
   O2 + Phosphate + Pyruvate + H+ -> H2O2 + Acetylphosphate + CO2  (cytosol)
   Genes: vbs:EGM51_17555

Genes: haxi:HAALTHF_35130n, fma:FMG_0301, fma:FMG_0808, fma:FMG_1161, fma:FMG_1001, fma:FMG_0800, fma:FMG_1495, fma:FMG_0499, vbs:EGM51_17555

Subsystem: Pyruvate metabolism